. (ModelSEED/MicrobiomeNotebooks): genome-scale metabolic model of Parabacteroides merdae ATCC 43184
File Parabacteroides-merdae-ATCC-43184-MAF-2 in the GitHub repository ModelSEED/MicrobiomeNotebooks.

The model has 1240 reactions, 1199 metabolites and 804 genes. Metabolites by compartment: cytosol 1106, extracellular 93.
The model file names no subsystems; reactions are grouped by the subsystem or pathway that their identifiers have in BiGG, VMH, KEGG or MetaCyc, so a group may be only a fragment of its pathway.

Subsystems (reactions, genes):
- Reactions with no subsystem: 290, 237
- Transport: 100, 86
- Exchange and demand reactions: 97, 0
- Purine metabolism: 61, 43
- Pyrimidine metabolism: 43, 27
- Fatty acid biosynthesis: 38, 17
- Porphyrin and chlorophyll metabolism: 32, 19
- Arginine and proline metabolism: 27, 24
- Glycine, serine and threonine metabolism: 22, 23
- Galactose metabolism: 20, 32
- Phenylalanine, tyrosine and tryptophan biosynthesis: 19, 17
- Alanine, aspartate and glutamate metabolism: 18, 33
- Folate biosynthesis: 17, 19
- Cysteine and methionine metabolism: 17, 22
- Glycolysis / Gluconeogenesis: 17, 23
- Nicotinate and nicotinamide metabolism: 17, 12
- Pentose phosphate pathway: 17, 17
- Amino sugar and nucleotide sugar metabolism: 16, 25
- Pentose and glucuronate interconversions: 15, 14
- Histidine metabolism: 15, 14
- Lysine biosynthesis: 15, 9
- Valine, leucine and isoleucine biosynthesis: 14, 10
- Pantothenate and CoA biosynthesis: 13, 10
- Terpenoid backbone biosynthesis: 12, 8
- Lipopolysaccharide biosynthesis: 12, 13
- Fructose and mannose metabolism: 11, 11
- Methane metabolism: 11, 8
- Pyruvate metabolism: 11, 16
- Riboflavin metabolism: 10, 5
- One carbon pool by folate: 10, 10
- Glycerophospholipid metabolism: 10, 4
- Citrate cycle (TCA cycle): 9, 14
- biotin biosynthesis I: 9, 7
- Starch and sucrose metabolism: 8, 10
- Streptomycin biosynthesis: 8, 12
- Vitamin B6 metabolism: 8, 6
- Thiamine metabolism: 8, 7
- Fatty Acid Degradation: 8, 1
- Peptidoglycan biosynthesis: 7, 6
- Glyoxylate and dicarboxylate metabolism: 7, 7
- Biotin metabolism: 7, 6
- Ubiquinone and other terpenoid-quinone biosynthesis: 7, 13
- Valine, leucine and isoleucine degradation: 6, 6
- Propanoate metabolism: 6, 8
- methanofuran biosynthesis: 6, 0
- Lysine degradation: 5, 2
- Benzoate degradation: 5, 3
- Taurine and hypotaurine metabolism: 4, 2
- Sulfur metabolism: 4, 7
- archaetidylserine and archaetidylethanolamine biosynthesis: 4, 0
- superpathway of chorismate metabolism: 3, 3
- Inositol phosphate metabolism: 3, 2
- Nitrogen metabolism: 3, 2
- D-Glutamine and D-glutamate metabolism: 3, 4
- Glycerolipid metabolism: 3, 4
- beta-Alanine metabolism: 3, 3
- Phosphonate and phosphinate metabolism: 2, 2
- Carbon fixation in photosynthetic organisms: 2, 4
- Lipoic acid metabolism: 2, 1
- Tyrosine metabolism: 2, 1
- D-Alanine metabolism: 2, 2
- long-chain fatty acid activation: 2, 5
- superpathway of fucose and rhamnose degradation: 2, 1
- tetrahydromethanopterin biosynthesis: 2, 2
- archaetidylinositol biosynthesis: 2, 1
- Tryptophan metabolism: 2, 0
- coenzyme M biosynthesis I: 2, 0
- superpathway of (Kdo)2-lipid A biosynthesis: 1, 1
- 2-deoxy-D-glucose 6-phosphate degradation: 1, 1
- spermine and spermidine degradation I: 1, 1
- poly(ribitol phosphate) wall teichoic acid biosynthesis I (B. subtilis): 1, 1
- Steroid hormone biosynthesis: 1, 6
- L-lysine biosynthesis I: 1, 1
- 1,3-propanediol biosynthesis (engineered): 1, 1
- superoxide radicals degradation: 1, 1
- rubber biosynthesis: 1, 1
- Glutathione metabolism: 1, 9
- heterolactic fermentation: 1, 1
- Butanoate metabolism: 1, 5
- superpathway of methylglyoxal degradation: 1, 1
- acetoin degradation: 1, 1
- enterobacterial common antigen biosynthesis: 1, 3
- hydrogen oxidation III (anaerobic, NADP): 1, 1
- aerobic respiration I (cytochrome c): 1, 3
- Carbon fixation pathways in prokaryotes: 1, 2
- Caprolactam degradation: 1, 1
- trehalose biosynthesis I: 1, 1
- Aminobenzoate degradation: 1, 4
- superpathway of histidine, purine, and pyrimidine biosynthesis: 1, 1
- 9-decynoate biosynthesis: 1, 1
- sedoheptulose bisphosphate bypass: 1, 3
- superpathway of purine nucleotides de novo biosynthesis II: 1, 1
- pentose phosphate pathway (oxidative branch) I: 1, 1
- Phenylalanine metabolism: 1, 7
- Sphingolipid metabolism: 1, 1
- lactate biosynthesis (archaea): 1, 1
- pyruvate fermentation to acetate and lactate I: 1, 1
- S-methyl-5'-thioadenosine degradation III: 1, 1
- superpathway of branched chain amino acid biosynthesis: 1, 2
- ATP biosynthesis: 1, 7
- thiamine diphosphate biosynthesis I (E. coli): 1, 2
- biotin biosynthesis II: 1, 1
- methylerythritol phosphate pathway I: 1, 1
- UDP-N-acetyl-beta-L-fucosamine biosynthesis: 1, 1
- lipoate biosynthesis and incorporation III (Bacillus): 1, 1
- mycobacterial sulfolipid biosynthesis: 1, 1
- Entner-Doudoroff pathway III (semi-phosphorylative): 1, 1
- thioredoxin pathway: 1, 1
- autoinducer AI-2 degradation: 1, 1
- glycogen degradation I: 1, 2
- thiazole component of thiamine diphosphate biosynthesis I: 1, 1
- phosphopantothenate biosynthesis III (archaebacteria): 1, 1
- aminopropanol phosphate biosynthesis II: 1, 0
- L-lysine degradation VII: 1, 0

Biomass reaction GramNegativeBiomass: 0.0332 DNA + 0.6256 Protein + 0.2202 mRNA + 0.00548423 CoM + 0.00548423 5-O-({[(2S)-1-{[(1S)-1-carboxylato-4-{[(1S)-1-carboxylato-4-{[(1S)-1,3-dicarboxylatopropyl]amino}-4-oxobutyl]amino}-4-oxobutyl]amino}-1-oxopropan-2-yl]oxy}phosphinato)-1-deoxy-1-(8-hydroxy-2,4-dioxo-2H-pyrimido[4,5-b]quinolin-3-id-10(4H)-yl)-D-ribitol + 0.00548423 Calomide + 0.00548423 HTP + 0.00548423 Tetrahydrofolate + 0.00548423 Acetyl-CoA + 0.00548423 CoA + 0.00548423 NAD + 0.00548423 NADH + 0.00548423 NADP + 0.00548423 NADPH + 0.00548423 Succinyl-CoA + 0.00548423 methanofuran b + 0.00548423 Putrescine + 0.00548423 Spermidine + 0.00548423 ACP + 0.0106068 2,3-bis-O-geranylgeranyl-sn-glycero-1-phosphoethanolamine + 0.0106068 (2S)-2,3-bis{[(3R,7R,11R)-3,7,11,15-tetramethylhexadecyl]oxy}propyl (1S,2R,3S,4S,5R,6R)-2,3,4,6-tetrahydroxy-5-(phosphonatooxy)cyclohexyl phosphate + 0.0106068 2,3-O-diphytanyl-sn-glycero-1-phospho-myo-inositol + 0.0106068 2,3-O-phytanyl-sn-glycero-1-phosphoethanolamine + 0.0106068 (2S,8S,12E,16E,20E)-2-azaniumyl-13,17,21,25-tetramethyl-5-oxido-8-{[(2E,6E,10E)-3,7,11,15-tetramethylhexadeca-2,6,10,14-tetraen-1-yl]oxy}-4,6,10-trioxa-5-phosphahexacosa-12,16,20,24-tetraen-1-oate 5-oxide + 0.0106068 (2S,8S,13R,17R,21R)-2-azaniumyl-13,17,21,25-tetramethyl-5-oxido-8-{[(3R,7R,11R)-3,7,11,15-tetramethylhexadecyl]oxy}-4,6,10-trioxa-5-phosphahexacosan-1-oate 5-oxide + 0.00432681 UDP-glucose + 0.00432681 UDP-galactose + 0.00432681 UDP-N-acetyl-D-galactosamine + 0.00432681 UDPglucuronate + 40 ATP + 40 H2O => 0.00548423 Dimethylbenzimidazole + 0.00548423 Cobinamide + 39.9945 ADP + 0.00548423 apo-ACP + 39.9945 Phosphate + 40 H+ + Biomass